Transport in an organism or community that the file does not name
Subsystem of SRR9220520.asm1 (Gibbons-Lab/2021_microbiome_course_data), a genome-scale metabolic model of an organism or community that the file does not name. It holds 162 reactions and 129 genes.
The model file names no subsystems; reactions are grouped by the subsystem or pathway that their identifiers have in BiGG, VMH, KEGG or MetaCyc, so a group may be only a fragment of its pathway.

- 2-Phosphoglycolate [extracellular space] + H+ [extracellular space] <=> 2-Phosphoglycolate [cytosol] + H+ [cytosol]. 2 Phosphoglycolate transport inout via proton symport, no gene assigned.
- 3 methylbutanoic acid [cytosol] + H+ [cytosol] <=> 3 methylbutanoic acid [extracellular space] + H+ [extracellular space]. 3 methylbutanoic acid transport H symport, no gene assigned.
- 4-Hydroxy-benzyl alcohol [extracellular space] <=> 4-Hydroxy-benzyl alcohol [cytosol]. MNXR68734, no gene assigned.
- Trans 4 Hydroxy L proline [extracellular space] <=> Trans 4 Hydroxy L proline [cytosol]. Trans-4-Hydroxy-L-proline transport (transport mechanism unknown - evidence from biolog data), no gene assigned.
- 5-Dehydro-D-gluconate [extracellular space] <=> 5-Dehydro-D-gluconate [cytosol]. 5-Dehydro-D-gluconate transport (transport mechanism unknown - evidence from biolog data), no gene assigned.
- Acetoacetate [extracellular space] <=> Acetoacetate [cytosol]. Acetoacetate transport (transport mechanism unknown - evidence from biolog data), no gene assigned.
- N-Acetyl-D-glucosamine [extracellular space] + Phosphoenolpyruvate [cytosol] => N-Acetyl-D-glucosamine 6-phosphate [cytosol] + Pyruvate [cytosol]. N-Acetyl-D-glucosamine transport via PEP:Pyr PTS, encoded by k141_26_12 or k141_26_215 or (k141_26_12 and k141_26_215).
- D-Galactose [extracellular space] + Phosphoenolpyruvate [cytosol] <=> D-Galactose 6-phosphate [cytosol] + Pyruvate [cytosol]. Galactose transport via PTS, encoded by k141_26_12.
- L-Alanine [extracellular space] + ATP [cytosol] + H2O [cytosol] => ADP [cytosol] + L-Alanine [cytosol] + H+ [cytosol] + Phosphate [cytosol]. L-alanine transport via ABC system, encoded by k141_14_126 or k141_14_127 or k141_14_349 or k141_3_3 or k141_3_4 or (k141_31_20 and k141_31_21 and k141_31_22 and k141_31_23).
- Arbutin [extracellular space] + Phosphoenolpyruvate [cytosol] => Arbutin 6-phosphate [cytosol] + Pyruvate [cytosol]. Arbutin transport via PEPPyr PTS, encoded by k141_26_12 or (k141_26_12 and k141_26_215).
- L-Arabinose [extracellular space] + ATP [cytosol] + H2O [cytosol] => ADP [cytosol] + L-Arabinose [cytosol] + H+ [cytosol] + Phosphate [cytosol]. L-arabinose transport via ABC system (EC 3.6.3.17), encoded by k141_18_102 and k141_3_8 and k141_6_21.
- L-Arabinose [extracellular space] + H+ [extracellular space] => L-Arabinose [cytosol] + H+ [cytosol]. L-arabinose transport via proton symport, encoded by k141_15_43 or k141_3_9.
- L-Ascorbate [extracellular space] + Phosphoenolpyruvate [cytosol] => L-ascorbate-6-phosphate [cytosol] + Pyruvate [cytosol]. L-ascorbate transport via PEP:Pyr PTS, encoded by k141_26_12 and k141_26_8.
- L-Aspartate [extracellular space] + ATP [cytosol] + H2O [cytosol] => ADP [cytosol] + L-Aspartate [cytosol] + H+ [cytosol] + Phosphate [cytosol]. L-aspartate transport via ABC system (EC 3.6.3.21), encoded by k141_14_126 or k141_14_127 or k141_14_349 or k141_3_3 or k141_3_4 or (k141_14_126 and k141_14_127) or (k141_14_128 and k141_29_17).
- Beta-Alanine [extracellular space] + H+ [extracellular space] => Beta-Alanine [cytosol] + H+ [cytosol]. Beta Alanine transport in via proton symport, encoded by k141_18_88.
- ATP [cytosol] + Biotin [extracellular space] + H2O [cytosol] => ADP [cytosol] + Biotin [cytosol] + H+ [cytosol] + Phosphate [cytosol]. Biotin ABC transporter, encoded by k141_14_550.
- ATP [cytosol] + Calcium [cytosol] + H2O [cytosol] => ADP [cytosol] + Calcium [extracellular space] + H+ [cytosol] + Phosphate [cytosol]. Calcium efflux  via ABC system (EC 3.6.3.8), encoded by k141_5_3.
- ATP [cytosol] + Cadmium [cytosol] + H2O [cytosol] => ADP [cytosol] + Cadmium [extracellular space] + H+ [cytosol] + Phosphate [cytosol]. Cadmium transport out via ABC system (EC 3.6.3.3, 3.6.3.46), encoded by k141_35_66 or k141_6_79.
- ATP [cytosol] + Cellobiose [extracellular space] + H2O [cytosol] => ADP [cytosol] + Cellobiose [cytosol] + H+ [cytosol] + Phosphate [cytosol]. Cellobiose transport via ATP transporter, encoded by (k141_26_147 and k141_26_148) or (k141_26_146 and k141_26_147 and k141_26_150).
- ATP [cytosol] + Choline [extracellular space] + H2O [cytosol] => ADP [cytosol] + Choline [cytosol] + H+ [cytosol] + Phosphate [cytosol]. Choline transport via ABC system, encoded by k141_14_394 or k141_8_75.
- CoA [extracellular space] <=> CoA [cytosol]. COAt, no gene assigned.
- ATP [cytosol] + L-Cysteine [extracellular space] + H2O [cytosol] => ADP [cytosol] + L-Cysteine [cytosol] + H+ [cytosol] + Phosphate [cytosol]. L-cysteine transport via ABC system (EC 3.6.3.21), encoded by k141_14_126 or k141_14_127 or k141_14_349 or k141_3_3 or k141_3_4 or (k141_14_126 and k141_3_4).
- D-Alanine [extracellular space] + H+ [extracellular space] => D-Alanine [cytosol] + H+ [cytosol]. D-alanine transport via proton symport, encoded by k141_35_95 or k141_7_87.
- Dextrin [extracellular space] + H+ [extracellular space] => Dextrin [cytosol] + H+ [cytosol]. Dextrin transport in via proton symport, no gene assigned.
- Ala L asp L [extracellular space] + ATP [cytosol] + H2O [cytosol] => ADP [cytosol] + Ala L asp L [cytosol] + H+ [cytosol] + Phosphate [cytosol]. Dipeptide transport via ABC system  ala asp, encoded by k141_26_147 and k141_8_119 and k141_8_92.
- ATP [cytosol] + Gly glu L [extracellular space] + H2O [cytosol] => ADP [cytosol] + Gly glu L [cytosol] + H+ [cytosol] + Phosphate [cytosol]. Dipeptide transport via ABC system  gly glu, encoded by k141_26_147 and k141_8_119 and k141_8_92.
- ATP [cytosol] + H2O [cytosol] + Met L ala L C8H16N2O3S [extracellular space] => ADP [cytosol] + H+ [cytosol] + Met L ala L C8H16N2O3S [cytosol] + Phosphate [cytosol]. Dipeptide transport via ABC system  met ala, encoded by k141_26_147 and k141_8_119 and k141_8_92.
- ATP [cytosol] + Gly asp L [extracellular space] + H2O [cytosol] => ADP [cytosol] + Gly asp L [cytosol] + H+ [cytosol] + Phosphate [cytosol]. Dipeptide transport via ABC system  gly asp, encoded by k141_26_147 and k141_8_119 and k141_8_92.
- ATP [cytosol] + Gly pro L C7H12N2O3 [extracellular space] + H2O [cytosol] => ADP [cytosol] + Gly pro L C7H12N2O3 [cytosol] + H+ [cytosol] + Phosphate [cytosol]. Dipeptide transport via ABC system  gly pro L, encoded by k141_26_147 and k141_8_119 and k141_8_92.
- ATP [cytosol] + Cys Gly [extracellular space] + H2O [cytosol] => ADP [cytosol] + Cys Gly [cytosol] + H+ [cytosol] + Phosphate [cytosol]. Dipeptide transport via ABC system  cgly, encoded by k141_26_147 and k141_8_119 and k141_8_92.
- Ala L glu L [extracellular space] + ATP [cytosol] + H2O [cytosol] => ADP [cytosol] + Ala L glu L [cytosol] + H+ [cytosol] + Phosphate [cytosol]. Dipeptide transport via ABC system  ala glu, encoded by k141_26_147 and k141_8_119 and k141_8_92.
- ATP [cytosol] + Gly asn L [extracellular space] + H2O [cytosol] => ADP [cytosol] + Gly asn L [cytosol] + H+ [cytosol] + Phosphate [cytosol]. Dipeptide transport via ABC system  gly asn, encoded by k141_26_147 and k141_8_119 and k141_8_92.
- 5'-deoxyribose [cytosol] => 5'-deoxyribose [extracellular space]. 5-Deoxy-D-ribose transport by diffusion, no gene assigned.
- H+ [extracellular space] + D-Serine [extracellular space] => H+ [cytosol] + D-Serine [cytosol]. D-serine transport via proton symport, encoded by k141_35_95 or k141_7_87.
- 1-deoxy-D-xylulose [extracellular space] <=> 1-deoxy-D-xylulose [periplasm]. 1-deoxy-d-xyluose transport, no gene assigned.
- ATP [cytosol] + Fe2+ [extracellular space] + H2O [cytosol] => ADP [cytosol] + Fe2+ [cytosol] + H+ [cytosol] + Phosphate [cytosol]. Iron (II) transport via ABC system, encoded by k141_14_170 or k141_14_231 or k141_14_496.
- ATP [cytosol] + Iron (Fe3+) [extracellular space] + H2O [cytosol] => ADP [cytosol] + Iron (Fe3+) [cytosol] + H+ [cytosol] + Phosphate [cytosol]. Iron (III) transport via ABC system (EC 3.6.3.30), encoded by k141_14_325 or k141_18_18 or k141_26_35 or k141_26_60 or k141_8_75.
- Iron (Fe3+) [extracellular space] <=> Iron (Fe3+) [cytosol]. Ferric iron uptake, plasma membrane, encoded by k141_7_77.
- ATP [cytosol] + 2 Citrate [extracellular space] + Iron (Fe3+) [extracellular space] + H2O [cytosol] => ADP [cytosol] + 2 Citrate [cytosol] + Iron (Fe3+) [cytosol] + H+ [cytosol] + Phosphate [cytosol]. Iron  III  dicitrate transport via ABC system, encoded by k141_14_231.
- D-Fructose [extracellular space] + Phosphoenolpyruvate [cytosol] => D-Fructose 1-phosphate [cytosol] + Pyruvate [cytosol]. D-fructose transport via PEP:Pyr PTS, encoded by k141_26_12 or k141_26_8 or (k141_26_12 and k141_26_6).
- Galactitol [extracellular space] + Phosphoenolpyruvate [cytosol] => Galactitol 1-phosphate [cytosol] + Pyruvate [cytosol]. Galactitol transport via PEP:Pyr PTS, encoded by k141_26_12.
- ATP [cytosol] + D-Galactose [extracellular space] + H2O [cytosol] => ADP [cytosol] + D-Galactose [cytosol] + H+ [cytosol] + Phosphate [cytosol]. D-galactose transport via ABC system (EC 3.6.3.17), encoded by k141_14_138 or (k141_11_18 and k141_11_19).
- D-Galactose [extracellular space] + H+ [extracellular space] => D-Galactose [cytosol] + H+ [cytosol]. D galactose transport in via proton symport, encoded by k141_4_35.
- D-Glucosamine [extracellular space] + Phosphoenolpyruvate [cytosol] => D-Glucosamine 6-phosphate [cytosol] + Pyruvate [cytosol]. D-glucosamine transport via PEP:Pyr PTS, encoded by k141_26_12 or k141_26_215.
- D Gluconate [extracellular space] + H+ [extracellular space] => D Gluconate [cytosol] + H+ [cytosol]. D gluconate transport via proton symport, encoded by k141_26_44.
- D-Gluconate [extracellular space] + H+ [extracellular space] => D-Gluconate [cytosol] + H+ [cytosol]. D-gluconate transport via proton symport, reversible, encoded by k141_26_44.
- ATP [cytosol] + D-Glucose [extracellular space] + H2O [cytosol] => ADP [cytosol] + D-Glucose [cytosol] + H+ [cytosol] + Phosphate [cytosol]. D-glucose transport via ABC system (EC 3.6.3.17), encoded by (k141_11_18 and k141_11_19) or (k141_3_8 and k141_6_21) or (k141_24_35 and k141_29_9 and k141_7_47) or (k141_14_4 and k141_29_9 and k141_3_8 and k141_4_20).
- D-Glucose [extracellular space] + Phosphoenolpyruvate [cytosol] => D-Glucose 6-phosphate [cytosol] + Pyruvate [cytosol]. D-glucose transport via PEP:Pyr PTS, encoded by k141_26_12 or k141_26_215 or (k141_26_12 and k141_26_215).
- ATP [cytosol] + L-Glutamine [extracellular space] + H2O [cytosol] => ADP [cytosol] + L-Glutamine [cytosol] + H+ [cytosol] + Phosphate [cytosol]. L-glutamine transport via ABC system (EC 3.6.3.21), encoded by k141_14_126 or k141_14_127 or k141_14_349 or k141_14_46 or k141_3_3 or k141_3_4 or (k141_14_126 and k141_14_127) or (k141_14_129 and k141_14_46) or (k141_14_32 and k141_31_45 and k141_3_6) or (k141_14_127 and k141_14_31 and k141_14_32 and k141_14_34) or (k141_14_128 and k141_14_129 and k141_14_32 and k141_29_17).
- ATP [cytosol] + Beta-1,3/1,4-glucan (Barley, n=6, Glc beta1->3,4 Glc) [extracellular space] + H2O [cytosol] => ADP [cytosol] + Beta-1,3/1,4-glucan (Barley, n=6, Glc beta1->3,4 Glc) [cytosol] + H+ [cytosol] + Phosphate [cytosol]. Glucan transport via ATP transporter, encoded by k141_14_260 and k141_26_146 and k141_26_147.
- ATP [cytosol] + Beta-1,3/1,4-glucan (Barley, n=4, Glc beta1->3,4 Glc) [extracellular space] + H2O [cytosol] => ADP [cytosol] + Beta-1,3/1,4-glucan (Barley, n=4, Glc beta1->3,4 Glc) [cytosol] + H+ [cytosol] + Phosphate [cytosol]. Glucan transport via ATP transporter, encoded by k141_14_260 and k141_26_146 and k141_26_147.
- ATP [cytosol] + L-Glutamate [extracellular space] + H2O [cytosol] => ADP [cytosol] + L-Glutamate [cytosol] + H+ [cytosol] + Phosphate [cytosol]. L-glutamate transport via ABC system (EC 3.6.3.21), encoded by k141_14_126 or k141_14_127 or k141_14_349 or k141_3_3 or k141_3_4 or (k141_14_126 and k141_14_127) or (k141_14_128 and k141_29_17).
- ATP [cytosol] + Glycine betaine [extracellular space] + H2O [cytosol] => ADP [cytosol] + Glycine betaine [cytosol] + H+ [cytosol] + Phosphate [cytosol]. Glycine betaine transport via ABC system, encoded by k141_14_394 or k141_14_544 or k141_8_75 or (k141_14_544 and k141_8_24) or (k141_8_23 and k141_8_24).
- ATP [cytosol] + Glycerol 3-phosphate [extracellular space] + H2O [cytosol] => ADP [cytosol] + Glycerol 3-phosphate [cytosol] + H+ [cytosol] + Phosphate [cytosol]. Sn-Glycerol 3-phosphate transport via ABC system (EC 3.6.3.20), encoded by (k141_11_11 and k141_7_46 and k141_7_49) or (k141_29_9 and k141_31_8 and k141_7_46).
- ATP [cytosol] + Glycine [periplasm] + H2O [cytosol] => ADP [cytosol] + Glycine [cytosol] + H+ [cytosol] + Phosphate [cytosol]. Glycine transport via ABC system, encoded by (k141_14_128 and k141_14_32 and k141_31_44) or (k141_31_20 and k141_31_21 and k141_31_22 and k141_31_23).
- ATP [cytosol] + Reduced glutathione [extracellular space] + H2O [cytosol] => ADP [cytosol] + Reduced glutathione [cytosol] + H+ [cytosol] + Phosphate [cytosol]. Glutathione transport, encoded by k141_8_119 or (k141_14_126 and k141_14_127) or (k141_14_126 and k141_3_4) or (k141_8_119 and k141_8_90) or (k141_8_119 and k141_8_89 and k141_8_90).
- Hydrogen sulfide [cytosol] <=> Hydrogen sulfide [extracellular space]. H2s transport (diffusion), spontaneous (no gene).
- ATP [cytosol] + H2O [cytosol] + L-Histidine [extracellular space] => ADP [cytosol] + H+ [cytosol] + L-Histidine [cytosol] + Phosphate [cytosol]. L-histidine transport via ABC system (EC 3.6.3.21), encoded by k141_14_126 or k141_14_127 or k141_14_131 or k141_14_349 or k141_31_45 or k141_3_3 or k141_3_4.
- H+ [extracellular space] + L-Histidine [extracellular space] => H+ [cytosol] + L-Histidine [cytosol]. L histidine reversible transport via proton symport, encoded by k141_18_88.
- 4-Amino-5-hydroxymethyl-2-methylpyrimidine [extracellular space] + ATP [cytosol] + H2O [cytosol] => 4-Amino-5-hydroxymethyl-2-methylpyrimidine [cytosol] + ADP [cytosol] + H+ [cytosol] + Phosphate [cytosol]. Hydroxymethl pyrimidine phosphate ABC transport, encoded by k141_14_537 and k141_14_538.
- H+ [extracellular space] + Hydroquinone [extracellular space] <=> H+ [cytosol] + Hydroquinone [cytosol]. Hydroquinone transport inout via proton symport, no gene assigned.
- ATP [cytosol] + H2O [cytosol] + L-Isoleucine [extracellular space] => ADP [cytosol] + H+ [cytosol] + L-Isoleucine [cytosol] + Phosphate [cytosol]. L-isoleucine transport via ABC system, encoded by k141_14_126 or k141_14_127 or k141_14_349 or k141_3_3 or k141_3_4 or (k141_31_20 and k141_31_21 and k141_31_22 and k141_31_23).
- H+ [extracellular space] + L-Isoleucine [extracellular space] => H+ [cytosol] + L-Isoleucine [cytosol]. L isoleucine reversible transport via proton symport, encoded by k141_14_195 or (k141_14_195 and k141_14_196).
- Myo-Inositol [extracellular space] <=> Myo-Inositol [cytosol]. Myo-Inositol transport (transport mechanism unknown - evidence from biolog data), no gene assigned.
- ATP [cytosol] + H2O [cytosol] + Myo-Inositol [extracellular space] => ADP [cytosol] + H+ [cytosol] + Myo-Inositol [cytosol] + Phosphate [cytosol]. Inositol transport in via ABC transport, encoded by k141_11_18 and k141_29_9 and k141_4_19.
- H+ [extracellular space] + Myo-Inositol [extracellular space] => H+ [cytosol] + Myo-Inositol [cytosol]. Inositol transport in via proton symport, encoded by k141_8_100.
- ATP [cytosol] + H2O [cytosol] + Lactose [extracellular space] => ADP [cytosol] + H+ [cytosol] + Lactose [cytosol] + Phosphate [cytosol]. Lactose transport via ABC system (import), encoded by (k141_26_146 and k141_26_150) or (k141_3_8 and k141_6_21) or (k141_6_21 and k141_6_22).
- L-Cysteate [extracellular space] + ATP [cytosol] + H2O [cytosol] => L-Cysteate [cytosol] + ADP [cytosol] + H+ [cytosol] + Phosphate [cytosol]. Cysteate transport via ABC system, encoded by k141_26_271.
- ATP [cytosol] + H2O [cytosol] + L-Leucine [extracellular space] => ADP [cytosol] + H+ [cytosol] + L-Leucine [cytosol] + Phosphate [cytosol]. L-leucine transport via ABC system, encoded by k141_14_126 or k141_14_127 or k141_14_349 or k141_3_3 or k141_3_4 or (k141_31_20 and k141_31_21 and k141_31_22 and k141_31_23).
- L-Leucine [periplasm] + Sodium [periplasm] <=> L-Leucine [cytosol] + Sodium [cytosol]. L-leucine transport in via sodium symport, no gene assigned.
- H+ [extracellular space] + L-Leucine [extracellular space] => H+ [cytosol] + L-Leucine [cytosol]. L leucine reversible transport via proton symport, encoded by k141_14_195 or k141_14_22 or (k141_14_195 and k141_14_196).
- H+ [extracellular space] + Lipoate [extracellular space] => H+ [cytosol] + Lipoate [cytosol]. Lipoate transport via proton symport, encoded by k141_6_50.
- ATP [cytosol] + H2O [cytosol] + Laminaribiose [extracellular space] => ADP [cytosol] + H+ [cytosol] + Laminaribiose [cytosol] + Phosphate [cytosol]. Laminoribiose transport via ABC-transporter, encoded by (k141_11_18 and k141_11_19) or (k141_26_146 and k141_26_147 and k141_26_150).
- ATP [cytosol] + H2O [cytosol] + Maltoheptaose [extracellular space] => ADP [cytosol] + H+ [cytosol] + Maltoheptaose [cytosol] + Phosphate [cytosol]. MALTHPabc, encoded by k141_24_35 and k141_29_9 and k141_7_47.
- ATP [cytosol] + H2O [cytosol] + Maltohexaose [extracellular space] => ADP [cytosol] + H+ [cytosol] + Maltohexaose [cytosol] + Phosphate [cytosol]. Maltohexaose transport via ABC system, encoded by k141_11_18 and k141_11_19 and k141_29_9.
- ATP [cytosol] + H2O [cytosol] + Maltotriose [extracellular space] => ADP [cytosol] + H+ [cytosol] + Maltotriose [cytosol] + Phosphate [cytosol]. Maltotriose transport via ABC system (EC 3.6.3), encoded by k141_11_19 or (k141_11_18 and k141_11_19) or (k141_11_18 and k141_11_19 and k141_29_9).
- ATP [cytosol] + H2O [cytosol] + Maltose [extracellular space] => ADP [cytosol] + H+ [cytosol] + Maltose [cytosol] + Phosphate [cytosol]. Maltose transport via ABC system (EC 3.6.3.19), encoded by k141_11_19 or k141_29_9 or (k141_11_18 and k141_11_19) or (k141_22_7 and k141_35_86) or (k141_3_8 and k141_6_21) or (k141_24_35 and k141_29_9 and k141_7_47) or (k141_14_4 and k141_29_9 and k141_3_8 and k141_4_20).
- Maltose [extracellular space] + Phosphoenolpyruvate [cytosol] => Maltose 6'-phosphate [cytosol] + Pyruvate [cytosol]. Maltose transport via PEP:Pyr PTS, encoded by k141_26_12 or k141_26_215 or (k141_26_12 and k141_26_215).
- D-Malate [extracellular space] <=> D-Malate [cytosol]. D-Malate transport (transport mechanism unknown - evidence from biolog data), no gene assigned.
- ATP [cytosol] + H2O [cytosol] + Mannobiose (beta-1,4) [extracellular space] => ADP [cytosol] + H+ [cytosol] + Mannobiose (beta-1,4) [cytosol] + Phosphate [cytosol]. Mannobiose transport via ABC transporter, encoded by (k141_26_147 and k141_26_148) or (k141_26_147 and k141_26_148 and k141_8_92).
- ATP [cytosol] + H2O [cytosol] + Mannotriose (beta-1,4) [extracellular space] => ADP [cytosol] + H+ [cytosol] + Mannotriose (beta-1,4) [cytosol] + Phosphate [cytosol]. Mannotriose transport via ABC transporter, encoded by k141_26_147 and k141_26_148.
- D-Mannose [extracellular space] + Phosphoenolpyruvate [cytosol] => D-Mannose 6-phosphate [cytosol] + Pyruvate [cytosol]. D-mannose transport via PEP:Pyr PTS, encoded by k141_26_12 or (k141_26_12 and k141_26_215).
- Melibiose [extracellular space] <=> Melibiose [cytosol]. Melibiose transport (transport mechanism unknown - evidence from biolog data), no gene assigned.
- ATP [cytosol] + H2O [cytosol] + Melibiose [extracellular space] => ADP [cytosol] + H+ [cytosol] + Melibiose [cytosol] + Phosphate [cytosol]. Melibiose transport via ABC system (import), encoded by k141_11_18 and k141_11_19.
- ATP [cytosol] + H2O [cytosol] + D-Methionine [extracellular space] => ADP [cytosol] + H+ [cytosol] + D-Methionine [cytosol] + Phosphate [cytosol]. D-methionine transport via ABC system, encoded by (k141_14_36 and k141_14_37 and k141_8_24) or (k141_14_37 and k141_14_38 and k141_8_22) or (k141_14_37 and k141_8_22 and k141_8_24) or (k141_31_44 and k141_3_3 and k141_3_4 and k141_3_6).
- ATP [cytosol] + H2O [cytosol] + L-Methionine Sulfoxide [extracellular space] => ADP [cytosol] + H+ [cytosol] + L-Methionine Sulfoxide [cytosol] + Phosphate [cytosol]. L-Methionine S-oxide transport via ABC system, encoded by k141_14_38 and k141_8_22.
- ATP [cytosol] + H2O [cytosol] + L-methionine-R-sulfoxide [extracellular space] => ADP [cytosol] + H+ [cytosol] + L-methionine-R-sulfoxide [cytosol] + Phosphate [cytosol]. L-Methionine R-oxide transport via ABC system, encoded by k141_14_38 and k141_8_22.
- ATP [cytosol] + H2O [cytosol] + L methionine R oxide [extracellular space] => ADP [cytosol] + H+ [cytosol] + L methionine R oxide [cytosol] + Phosphate [cytosol]. L methionine R oxide transport via ABC system, encoded by (k141_14_37 and k141_8_22 and k141_8_24) or (k141_31_44 and k141_3_3 and k141_3_4 and k141_3_6).
- ATP [cytosol] + H2O [cytosol] + L Methionine S oxide [extracellular space] => ADP [cytosol] + H+ [cytosol] + L Methionine S oxide [cytosol] + Phosphate [cytosol]. L methionine S oxide transport via ABC system, encoded by (k141_14_37 and k141_8_22 and k141_8_24) or (k141_31_44 and k141_3_3 and k141_3_4 and k141_3_6).
- ATP [cytosol] + H2O [cytosol] + L-Methionine [extracellular space] => ADP [cytosol] + H+ [cytosol] + L-Methionine [cytosol] + Phosphate [cytosol]. L-methionine transport via ABC system, encoded by k141_14_126 or k141_14_127 or k141_14_349 or k141_3_3 or k141_3_4 or (k141_14_36 and k141_8_24) or (k141_8_22 and k141_8_24) or (k141_14_36 and k141_14_37 and k141_8_24) or (k141_14_37 and k141_14_38 and k141_8_22) or (k141_14_37 and k141_8_22 and k141_8_24) or (k141_31_44 and k141_3_3 and k141_3_4 and k141_3_6).
- D-Mannitol 1-phosphate [extracellular space] <=> D-Mannitol 1-phosphate [cytosol]. D-Mannitol 1-phosphate transport (transport mechanism unknown - evidence from biolog data), no gene assigned.
- D-Mannitol [extracellular space] + Phosphoenolpyruvate [cytosol] => D-Mannitol 1-phosphate [cytosol] + Pyruvate [cytosol]. Mannitol transport via PEP:Pyr PTS, encoded by k141_26_12.
- ATP [cytosol] + H2O [cytosol] + Methanesulfonate [extracellular space] => ADP [cytosol] + H+ [cytosol] + Methanesulfonate [cytosol] + Phosphate [cytosol]. Methanesulfonate transport via ABC system, encoded by k141_26_271.
- 2 H+ [extracellular space] + Sodium [cytosol] => 2 H+ [cytosol] + Sodium [extracellular space]. Sodium proton antiporter (H:NA is 2), encoded by k141_35_97 or (k141_14_173 and k141_35_97).
- H+ [extracellular space] + L-Phenylalanine [extracellular space] => H+ [cytosol] + L-Phenylalanine [cytosol]. L phenylalanine reversible transport via proton symport, encoded by k141_7_87 or (k141_26_142 and k141_35_95).
- ATP [cytosol] + H2O [cytosol] + Phosphate [extracellular space] => ADP [cytosol] + H+ [cytosol] + 2 Phosphate [cytosol]. Phosphate transport via ABC system (EC 3.6.3.27), encoded by k141_26_124 or k141_26_125 or k141_26_126 or (k141_26_124 and k141_26_126) or (k141_26_125 and k141_26_126) or (k141_26_123 and k141_26_125 and k141_26_126) or (k141_26_124 and k141_26_125 and k141_26_126) or (k141_26_123 and k141_26_124 and k141_26_125 and k141_26_126).
- Propanoyl phosphate [extracellular space] <=> Propanoyl phosphate [cytosol]. Propanoyl phosphate transport (transport mechanism unknown - evidence from biolog data), no gene assigned.
- ATP [cytosol] + H2O [cytosol] + Diphosphate [extracellular space] => ADP [cytosol] + H+ [cytosol] + Phosphate [cytosol] + Diphosphate [cytosol]. Diphosphate transport in via ABC system, encoded by k141_26_126.
- ATP [cytosol] + H2O [cytosol] + Proline-histidine-glutamine tripeptide [extracellular space] => ADP [cytosol] + H+ [cytosol] + Phosphate [cytosol] + Proline-histidine-glutamine tripeptide [cytosol]. Tripeptide Opp3 transport, encoded by k141_14_15 and k141_26_147 and k141_8_88 and k141_8_89.
- ATP [cytosol] + H2O [cytosol] + L-Proline [extracellular space] => ADP [cytosol] + H+ [cytosol] + Phosphate [cytosol] + L-Proline [cytosol]. L-proline transport via ABC system, encoded by k141_14_126 or k141_14_127 or k141_14_349 or k141_3_3 or k141_3_4 or k141_8_191 or (k141_14_544 and k141_8_24) or (k141_8_23 and k141_8_24).
- ATP [cytosol] + H2O [cytosol] + Putrescine [extracellular space] => ADP [cytosol] + H+ [cytosol] + Phosphate [cytosol] + Putrescine [cytosol]. Putrescine transport via ABC system (EC 3.6.3.31), encoded by k141_26_35 or k141_31_38 or (k141_18_18 and k141_3_9) or (k141_29_24 and k141_31_9) or (k141_31_38 and k141_7_46).
- Agmatine [periplasm] + Putrescine [cytosol] <=> Agmatine [cytosol] + Putrescine [periplasm]. Agmatine/putrescine antiporter (periplasm), encoded by k141_35_95.
- H+ [extracellular space] + Riboflavin C17H20N4O6 [extracellular space] => H+ [cytosol] + Riboflavin C17H20N4O6 [cytosol]. Riboflavin transport in via proton symport, encoded by k141_14_550.
- L-Rhamnose [extracellular space] <=> L-Rhamnose [cytosol]. L-Rhamnose transport (transport mechanism unknown - evidence from biolog data), no gene assigned.
- ATP [cytosol] + H2O [cytosol] + L-Rhamnose [extracellular space] => ADP [cytosol] + H+ [cytosol] + Phosphate [cytosol] + L-Rhamnose [cytosol]. L-rhamnose transport (ATP-dependent), encoded by k141_8_119 and k141_8_211 and k141_8_88 and k141_8_89.
- ATP [cytosol] + H2O [cytosol] + Serine-glutamine-glycine tripeptide [extracellular space] => ADP [cytosol] + H+ [cytosol] + Phosphate [cytosol] + Serine-glutamine-glycine tripeptide [cytosol]. Tripeptide transport, encoded by k141_14_15 and k141_26_147 and k141_8_88 and k141_8_89.
- ATP [cytosol] + H2O [cytosol] + L-Serine [periplasm] => ADP [cytosol] + H+ [cytosol] + Phosphate [cytosol] + L-Serine [cytosol]. L-serine transport via ABC system (periplasm), encoded by k141_31_20 and k141_31_21 and k141_31_22 and k141_31_23.
- H+ [extracellular space] + L-Serine [extracellular space] => H+ [cytosol] + L-Serine [cytosol]. L serine reversible transport via proton symport, encoded by k141_35_95 or k141_7_87.
- H+ [extracellular space] + Shikimate [extracellular space] => H+ [cytosol] + Shikimate [cytosol]. SKMt2, encoded by k141_35_88.
- ATP [cytosol] + H2O [cytosol] + Iron bound extracellular staphyloferrin B [extracellular space] => ADP [cytosol] + Fe2+ [cytosol] + H+ [cytosol] + Phosphate [cytosol] + Staphyloferrin B [cytosol]. Siderophore Mediated Iron Acquisition: Staphyloferrin A transport via ABC, encoded by k141_14_231.
- Staphyloferrin B [cytosol] => Staphyloferrin B [extracellular space]. STFRNBt, no gene assigned.
- ATP [cytosol] + H2O [cytosol] + Iron bound extracellular staphyloferrin A [extracellular space] => ADP [cytosol] + Fe2+ [cytosol] + H+ [cytosol] + Phosphate [cytosol] + Staphyloferrin A [cytosol]. Siderophore Mediated Iron Acquisition: Staphyloferrin B transport via ABC, encoded by k141_14_231.
- ATP [cytosol] + H2O [cytosol] + Staphyloferrin A [cytosol] => ADP [cytosol] + H+ [cytosol] + Phosphate [cytosol] + Staphyloferrin A [extracellular space]. Siderophore Mediated Iron Acquisition: Staphyloferrin A export, encoded by k141_14_231.
- ATP [cytosol] + H2O [cytosol] + Spermidine [extracellular space] => ADP [cytosol] + H+ [cytosol] + Phosphate [cytosol] + Spermidine [cytosol]. Spermidine transport via ABC system (EC 3.6.3.31), encoded by k141_26_35 or k141_31_38 or k141_7_46 or (k141_18_18 and k141_3_9) or (k141_29_24 and k141_31_9).
- ATP [cytosol] + H2O [cytosol] + Sucrose [periplasm] => ADP [cytosol] + H+ [cytosol] + Phosphate [cytosol] + Sucrose [cytosol]. Sucrose ABC transporter (periplasm), encoded by k141_29_9 and k141_6_21 and k141_7_46.
- Phosphoenolpyruvate [cytosol] + Sucrose [extracellular space] => Pyruvate [cytosol] + Sucrose 6-phosphate [cytosol]. Sucrose transport via PEP:Pyr PTS, encoded by k141_26_12 or k141_26_215 or (k141_26_12 and k141_26_215).
- ATP [cytosol] + H2O [cytosol] + Sulfate [extracellular space] => ADP [cytosol] + H+ [cytosol] + Phosphate [cytosol] + Sulfate [cytosol]. Sulfate transport via ABC system (EC 3.6.3.25), encoded by k141_15_13 or k141_26_35.
- Sulfur [extracellular space] <=> Sulfur [cytosol]. Sulfur diffusion, spontaneous (no gene).
- Succinate [cytosol] + L-tartrate [extracellular space] <=> Succinate [extracellular space] + L-tartrate [cytosol]. Tartrate/succinate antiporter, no gene assigned.
- ATP [cytosol] + H2O [cytosol] + Taurine [extracellular space] => ADP [cytosol] + H+ [cytosol] + Phosphate [cytosol] + Taurine [cytosol]. Taurine transport via ABC system (EC 3.6.3.36), encoded by k141_14_394 or k141_14_537 or k141_26_271.
- ATP [cytosol] + H2O [cytosol] + Thiamin [extracellular space] => ADP [cytosol] + H+ [cytosol] + Phosphate [cytosol] + Thiamin [cytosol]. Thiamine transport via ABC system, encoded by k141_14_537 and k141_14_538.
- H+ [extracellular space] + L-Threonine [extracellular space] => H+ [cytosol] + L-Threonine [cytosol]. L threonine reversible transport via proton symport, encoded by k141_7_87.
- ATP [cytosol] + H2O [cytosol] + Trehalose [extracellular space] => ADP [cytosol] + H+ [cytosol] + Phosphate [cytosol] + Trehalose [cytosol]. Trehalose  transport via ABC system, encoded by k141_11_19 or (k141_24_35 and k141_29_9 and k141_7_47).
- Phosphoenolpyruvate [cytosol] + Trehalose [extracellular space] => Pyruvate [cytosol] + Alpha,alpha'-Trehalose 6-phosphate [cytosol]. Trehalose transport via PEP:Pyr PTS (EC 2.7.1.69), encoded by k141_26_12 or (k141_26_12 and k141_26_215).
- H+ [extracellular space] + L-Tryptophan [extracellular space] => H+ [cytosol] + L-Tryptophan [cytosol]. L tryptophan reversible transport via proton symport, encoded by k141_35_95 or k141_7_87.
- ATP [cytosol] + H2O [cytosol] + Thiosulfate [extracellular space] => ADP [cytosol] + H+ [cytosol] + Phosphate [cytosol] + Thiosulfate [cytosol]. Thiosulfate transport via ABC system (EC 3.6.3.25), encoded by k141_15_13.
- Trithionate [extracellular space] => Trithionate [periplasm]. Trithionate transport, no gene assigned.
- H+ [extracellular space] + L-Tyrosine [extracellular space] => H+ [cytosol] + L-Tyrosine [cytosol]. L tyrosine reversible transport via proton symport, encoded by k141_35_95 or k141_7_87.
- H+ [extracellular space] + Urate [extracellular space] => H+ [cytosol] + Urate [cytosol]. Urate permease, encoded by k141_14_255 or k141_14_320.
- H+ [extracellular space] + Uracil [extracellular space] => H+ [cytosol] + Uracil [cytosol]. Uracil transport in via proton symport, encoded by k141_14_180 or k141_14_320.
- ATP [cytosol] + H2O [cytosol] + L-Valine [extracellular space] => ADP [cytosol] + H+ [cytosol] + Phosphate [cytosol] + L-Valine [cytosol]. L-valine transport via ABC system, encoded by k141_14_126 or k141_14_127 or k141_14_349 or k141_3_3 or k141_3_4 or (k141_31_20 and k141_31_21 and k141_31_22 and k141_31_23).
- H+ [extracellular space] + L-Valine [extracellular space] => H+ [cytosol] + L-Valine [cytosol]. L valine reversible transport via proton symport, encoded by k141_14_195 or k141_14_22 or (k141_14_195 and k141_14_196).
- H+ [extracellular space] + Xanthine [extracellular space] => H+ [cytosol] + Xanthine [cytosol]. Xanthine transport in via proton symport, encoded by k141_14_255.
- ATP [cytosol] + H2O [cytosol] + Xylotriose [extracellular space] => ADP [cytosol] + H+ [cytosol] + Phosphate [cytosol] + Xylotriose [cytosol]. Xylotriose ABC transport, encoded by k141_26_146 and k141_26_147 and k141_26_149 and k141_26_150.
- ATP [cytosol] + H2O [cytosol] + Xylan (4 backbone units, 1 glcur side chain) [extracellular space] => ADP [cytosol] + H+ [cytosol] + Phosphate [cytosol] + Xylan (4 backbone units, 1 glcur side chain) [cytosol]. Oligo-xylan ABC transport, encoded by (k141_14_11 and k141_8_119 and k141_8_88 and k141_8_89) or (k141_26_146 and k141_26_147 and k141_26_149 and k141_26_150).
- ATP [cytosol] + H2O [cytosol] + Xylobiose [extracellular space] => ADP [cytosol] + H+ [cytosol] + Phosphate [cytosol] + Xylobiose [cytosol]. Xylobiose ABC transport, encoded by k141_26_146 and k141_26_147 and k141_26_149 and k141_26_150.
- ATP [cytosol] + H2O [cytosol] + D-Xylose [extracellular space] => ADP [cytosol] + H+ [cytosol] + Phosphate [cytosol] + D-Xylose [cytosol]. D-xylose transport via ABC system, encoded by k141_14_139 or (k141_14_11 and k141_8_119 and k141_8_88 and k141_8_89) or (k141_26_146 and k141_26_147 and k141_26_149 and k141_26_150).
- H+ [extracellular space] + D-Xylose [extracellular space] => H+ [cytosol] + D-Xylose [cytosol]. D-xylose transport in via proton symport, encoded by k141_3_9.
- Folate [extracellular space] => Folate [cytosol]. Facilitated diffusion, encoded by k141_14_550.
- R Acetoin [extracellular space] + ATP [cytosol] + H2O [cytosol] => R Acetoin [cytosol] + ADP [cytosol] + H+ [cytosol] + Phosphate [cytosol]. Acetoin transport via ABC system, encoded by k141_14_160 or (k141_14_46 and k141_14_48 and k141_14_496).
- R Acetoin [cytosol] + ATP [cytosol] + H2O [cytosol] => R Acetoin [extracellular space] + ADP [cytosol] + H+ [cytosol] + Phosphate [cytosol]. Acetoin efflux  via ABC system, encoded by k141_14_46 and k141_14_48 and k141_14_496.
- Cadmium [cytosol] + H+ [extracellular space] + Potassium [extracellular space] => Cadmium [extracellular space] + H+ [cytosol] + Potassium [cytosol]. Cadminum transport out via antiport, encoded by k141_8_144.
- Potassium [extracellular space] <=> Potassium [cytosol]. Potassium transport via uniport (facilitated diffusion), encoded by k141_14_502.
- Potassium [cytosol] + Ammonium [extracellular space] => Potassium [extracellular space] + Ammonium [cytosol]. Ammonium transport out via K+ antiport, encoded by k141_7_58.
- H+ [extracellular space] + Potassium [extracellular space] + Zinc [cytosol] => H+ [cytosol] + Potassium [cytosol] + Zinc [extracellular space]. Zinc transport out via antiport, encoded by k141_8_144.
- ATP [cytosol] + H2O [cytosol] + Zinc [extracellular space] => ADP [cytosol] + H+ [cytosol] + Phosphate [cytosol] + Zinc [cytosol]. Zinc transport via ABC system (EC 3.6.3.5), encoded by k141_14_231 or k141_14_325 or k141_18_18 or k141_35_66 or (k141_14_230 and k141_14_231) or (k141_14_11 and k141_14_12 and k141_14_14).
- Co2+ [cytosol] <=> Co2+ [extracellular space]. Cobalt (Co+2) transport via diffusion (extracellular to cytoplasm), encoded by k141_14_368.
- ATP [cytosol] + Co2+ [extracellular space] + H2O [cytosol] => ADP [cytosol] + Co2+ [cytosol] + H+ [cytosol] + Phosphate [cytosol]. Cobalt transport via ABC system, encoded by k141_14_157 or k141_14_550 or (k141_14_157 and k141_14_550) or (k141_14_11 and k141_14_12 and k141_14_14).
- ATP [cytosol] + Copper [extracellular space] + H2O [cytosol] => ADP [cytosol] + Copper [cytosol] + H+ [cytosol] + Phosphate [cytosol]. Copper transport via ABC system (EC 3.6.3.4), encoded by k141_6_79.
- ATP [cytosol] + Copper [cytosol] + H2O [cytosol] => ADP [cytosol] + Copper [extracellular space] + H+ [cytosol] + Phosphate [cytosol]. Copper export via ATPase (EC 3.6.3.4), encoded by k141_6_79.
- ATP [cytosol] + H2O [cytosol] + Magnesium [extracellular space] => ADP [cytosol] + H+ [cytosol] + Magnesium [cytosol] + Phosphate [cytosol]. Magnesium transport via ABC system (EC 3.6.3.2), encoded by k141_14_368 or k141_8_82.
- Magnesium [cytosol] <=> Magnesium [extracellular space]. Magnesium transport in/out via permease (no H+), encoded by k141_14_368.
- ATP [cytosol] + H2O [cytosol] + Manganese [extracellular space] => ADP [cytosol] + H+ [cytosol] + Manganese [cytosol] + Phosphate [cytosol]. Manganese transport via ABC system (EC 3.6.3.35), encoded by k141_14_230 or k141_14_402 or k141_18_18 or (k141_14_231 and k141_14_232).
- ATP [cytosol] + H2O [cytosol] + Manganese [cytosol] => ADP [cytosol] + H+ [cytosol] + Manganese [extracellular space] + Phosphate [cytosol]. T0034b (EC 3.6.3.35), encoded by k141_14_230.
- H+ [extracellular space] + Manganese [extracellular space] => H+ [cytosol] + Manganese [cytosol]. Manganese transport in via proton symport, encoded by k141_24_46.
- 2 H+ [extracellular space] + Manganese [cytosol] => 2 H+ [cytosol] + Manganese [extracellular space]. Mn2t, encoded by k141_24_46.
- ATP [cytosol] + H2O [cytosol] + Molybdate [extracellular space] => ADP [cytosol] + H+ [cytosol] + Molybdate [cytosol] + Phosphate [cytosol]. Molybdate transport via ABC system (EC 3.6.3.29), encoded by k141_3_9 or k141_4_3 or k141_6_22 or (k141_26_82 and k141_31_9).
- ATP [cytosol] + H2O [cytosol] + Molybdate [cytosol] => ADP [cytosol] + H+ [cytosol] + Molybdate [extracellular space] + Phosphate [cytosol]. T06232b (EC 3.6.3.29), encoded by k141_26_82 and k141_31_9.
- ATP [cytosol] + H2O [cytosol] + Nickel [extracellular space] => ADP [cytosol] + H+ [cytosol] + Nickel [cytosol] + Phosphate [cytosol]. Nickel transport via ABC system (EC 3.6.3.24), encoded by k141_14_37 or k141_8_121 or (k141_14_11 and k141_14_12 and k141_14_14) or (k141_14_11 and k141_8_89 and k141_8_90).
- Nickel [cytosol] <=> Nickel [extracellular space]. Nickel transport in/out via permease(noH+), no gene assigned.
- ATP [cytosol] + H2O [cytosol] + D-Ribose [extracellular space] => ADP [cytosol] + H+ [cytosol] + Phosphate [cytosol] + D-Ribose [cytosol]. D-ribose transport via ABC system (EC 3.6.3.17), encoded by (k141_14_139 and k141_14_140) or (k141_14_139 and k141_14_141) or (k141_3_8 and k141_6_21) or (k141_14_138 and k141_14_139 and k141_14_140) or (k141_14_138 and k141_14_139 and k141_14_141) or (k141_24_35 and k141_29_9 and k141_7_47) or (k141_14_4 and k141_29_9 and k141_3_8 and k141_4_20).
- ATP [cytosol] + H2O [cytosol] + D-Ribose [cytosol] => ADP [cytosol] + H+ [cytosol] + Phosphate [cytosol] + D-Ribose [extracellular space]. D ribose transport out via ABC system, encoded by k141_14_138 and k141_14_139 and k141_14_141.

Genes: k141_26_12, k141_26_215, k141_14_160, k141_14_46, k141_14_48, k141_14_496, k141_35_95, k141_14_126, k141_14_127, k141_14_349, k141_3_3, k141_3_4, k141_31_20, k141_31_21, k141_31_22, k141_31_23, k141_18_102, k141_3_8, k141_6_21, k141_15_43, k141_3_9, k141_26_8, k141_14_128, k141_29_17, k141_18_88, k141_14_550, k141_5_3, k141_35_66, k141_6_79, k141_8_144, k141_26_147, k141_26_148, k141_26_146, k141_26_150, k141_14_394, k141_8_75, k141_14_368, k141_14_157, k141_14_11, k141_14_12, k141_14_14, k141_7_87, k141_8_119, k141_8_92, k141_14_170, k141_14_231, k141_14_325, k141_18_18, k141_26_35, k141_26_60, k141_7_77, k141_26_6, k141_14_138, k141_11_18, k141_11_19, k141_4_35, k141_26_44, k141_24_35, k141_29_9, k141_7_47, k141_14_4, k141_4_20, k141_14_129, k141_14_32, k141_31_45, k141_3_6, k141_14_31, k141_14_34, k141_14_260, k141_14_544, k141_8_24, k141_8_23, k141_11_11, k141_7_46, k141_7_49, k141_31_8, k141_31_44, k141_8_90, k141_8_89, k141_14_131, k141_14_537, k141_14_538, k141_14_195, k141_14_196, k141_4_19, k141_8_100, k141_14_502, k141_6_22, k141_26_271, k141_14_22, k141_6_50, k141_22_7, k141_35_86, k141_14_36, k141_14_37, k141_14_38, k141_8_22, k141_8_82, k141_14_230, k141_14_402, k141_14_232, k141_24_46, k141_4_3, k141_26_82, k141_31_9, k141_35_97, k141_14_173, k141_7_58, k141_8_121, k141_26_142, k141_26_124, k141_26_125, k141_26_126, k141_26_123, k141_14_15, k141_8_88, k141_8_191, k141_31_38, k141_29_24, k141_14_139, k141_14_140, k141_14_141, k141_8_211, k141_35_88, k141_15_13, k141_14_255, k141_14_320, k141_14_180, k141_26_149